AGORA2 Escherichia coli TW10828: Pentose phosphate pathway
Organism: Escherichia coli TW10828
27 reactions and 22 genes.

- 5-Dehydro-D-gluconate + H+ + NADPH ⇌ D-gluconate + NADP+ in the cytosol. 5-dehydro-D-gluconate reductase (EC 1.1.1.69), no gene assigned.
- ATP + D-gluconate → 6-Phospho-D-gluconate + ADP + H+ in the cytosol. gluconokinase (EC 2.7.1.12), encoded by TW10828_RS0113545.
- 6-Phospho-D-gluconate → 2-Dehydro-3-deoxy-D-gluconate 6-phosphate + H2O in the cytosol. 6-phosphogluconate dehydratase (EC 4.2.1.12), encoded by 913089.3.117_2.peg.
- 2-Dehydro-3-deoxy-D-gluconate 6-phosphate → Glyceraldehyde 3-phosphate + Pyruvate in the cytosol. 2-dehydro-3-deoxy-phosphogluconate aldolase (EC 4.1.2.14), no gene assigned.
- 2-deoxy-D-ribose 5-phosphate(2-) ⇌ Acetaldehyde + Glyceraldehyde 3-phosphate in the cytosol. 2-Deoxy-D-ribose-5-phosphate acetaldehyde-lyase (EC 4.1.2.4), encoded by TW10828_RS0104425.
- Glyceraldehyde 3-phosphate + Sedoheptulose 7-phosphate ⇌ D-Erythrose 4-phosphate + D-Fructose 6-phosphate in the cytosol. Transaldolase (EC 2.2.1.2), encoded by 913089.3.2089_41.peg or 913089.3.3201_41.peg.
- Sedoheptulose 1,7-bisphosphate ⇌ Dihydroxyacetone phosphate + D-Erythrose 4-phosphate in the cytosol. Sedoheptulose 1,7-bisphosphate D-glyceraldehyde-3-phosphate-lyase (EC 4.1.2.13), encoded by (TW10828_RS0117965 or TW10828_RS1000000133440) or TW10828_RS0111380.
- D-Erythrose 4-phosphate + D-xylulose 5-phosphate(2-) ⇌ D-Fructose 6-phosphate + Glyceraldehyde 3-phosphate in the cytosol. Transketolase (EC 2.2.1.1), encoded by 913089.3.2090_42.peg or 913089.3.3552_42.peg.
- alpha-D-Ribose 5-phosphate + D-xylulose 5-phosphate(2-) ⇌ Glyceraldehyde 3-phosphate + Sedoheptulose 7-phosphate in the cytosol. Transketolase (EC 2.2.1.1), encoded by 913089.3.2090_42.peg or 913089.3.3552_42.peg.
- ATP + Sedoheptulose 7-phosphate → ADP + H+ + Sedoheptulose 1,7-bisphosphate in the cytosol. ATPSedoheptulose 7-phosphate 1-phosphotransferase (EC 2.7.1.11), encoded by TW10828_RS0121765.
- 6-Phospho-D-gluconate + NADP+ → CO2 + NADPH + D-ribulose 5-phosphate(2-) in the cytosol. Phosphogluconate Dehydrogenase (EC 1.1.1.351, 1.1.1.44), encoded by 913089.3.2298_18.peg.
- D-ribulose 5-phosphate(2-) ⇌ D-xylulose 5-phosphate(2-) in the cytosol. Ribulose 5-Phosphate 3-Epimerase (EC 5.1.3.1), encoded by TW10828_RS0113275.
- alpha-D-Ribose 5-phosphate ⇌ D-ribulose 5-phosphate(2-) in the cytosol. Ribose-5-Phosphate Isomerase (EC 5.3.1.6), encoded by 913089.3.1770_40.peg.
- ATP + 2-deoxy-D-ribose → 2-deoxy-D-ribose 5-phosphate(2-) + ADP + H+ in the cytosol. Deoxyribokinase (EC 2.7.1.15), encoded by TW10828_RS0108105 or TW10828_RS0117510.
- 2-Deoxy-D-ribose 1-phosphate ⇌ 2-deoxy-D-ribose 5-phosphate(2-) in the cytosol. 2-Deoxy-D-Ribose 1-Phosphate 1, 5-Phosphomutase Ec:5.4.2.7, encoded by TW10828_RS0104435.
- D-Glucose 6-phosphate + NADP+ → 6-phospho-D-glucono-1,5-lactone + H+ + NADPH in the cytosol. glucose 6-phosphate dehydrogenase, encoded by TW10828_RS0100595.
- 6-phospho-D-glucono-1,5-lactone + H2O → 6-Phospho-D-gluconate + H+ in the cytosol. 6-Phosphogluconolactonase (EC 3.1.1.31), encoded by 913089.3.2485_32.peg.
- D-glucose [periplasm] + H2O [periplasm] + Ubiquinone-8 [cytosol] → D-gluconate [periplasm] + H+ [periplasm] + Ubiquinol-8 [cytosol]. Glucose dehydrogenase (ubiquinone-8 as acceptor), periplasmatic, no gene assigned.
- beta D-glucose + Menaquinone 8 ⇌ Gluconolactone + Menaquinol 8 in the cytosol. beta-D-Glucose:quinone 1-oxoreductase (menaquinone), encoded by 913089.3.3086_17.peg.
- beta D-glucose + Ubiquinone-8 → Gluconolactone + Ubiquinol-8 in the cytosol. beta-D-Glucose:quinone 1-oxoreductase (ubiquinone), irreversible, encoded by 913089.3.3086_17.peg.
- 5-Dehydro-D-gluconate + H+ + NADH ⇌ L-Idonate + NAD+ in the cytosol. L-idonate 5-dehydrogenase (EC 1.1.1.264), no gene assigned.
- alpha-D-Ribose 1-phosphate ⇌ alpha-D-Ribose 5-phosphate in the cytosol. Phosphopentomutase (EC 5.4.2.-, 5.4.2.2, 5.4.2.7), encoded by TW10828_RS0104435.
- ATP + alpha-D-Ribose 5-phosphate ⇌ AMP + H+ + 5-Phospho-alpha-D-ribose 1-diphosphate in the cytosol. Phosphoribosylpyrophosphate Synthetase (EC 2.7.6.1), encoded by TW10828_RS0107480.
- ATP + D-ribose → ADP + H+ + alpha-D-Ribose 5-phosphate in the cytosol. Ribokinase (EC 2.7.1.15), encoded by TW10828_RS0117510 or TW10828_RS0108105.
- ATP + D-ribulose → ADP + H+ + D-ribulose 5-phosphate(2-) in the cytosol. D-Ribulokinase (EC 2.7.1.47), encoded by TW10828_RS0115970.
- ATP + L-Ribulose → ADP + H+ + L-Ribulose 5-phosphate in the cytosol. L-ribulokinase (L-ribulose) (EC 2.7.1.16), encoded by TW10828_RS0115970.
- ATP + D-xylulose → ADP + H+ + D-xylulose 5-phosphate(2-) in the cytosol. Xylulokinase (EC 2.7.1.17), no gene assigned.

Genes: TW10828_RS0108105, TW10828_RS0117510, TW10828_RS0104425, 913089.3.117_2.peg, TW10828_RS0117965, TW10828_RS1000000133440, TW10828_RS0111380, TW10828_RS0100595, 913089.3.2298_18.peg, TW10828_RS0113545, 913089.3.3086_17.peg, TW10828_RS0121765, 913089.3.2485_32.peg, TW10828_RS0104435, TW10828_RS0107480, TW10828_RS0115970, TW10828_RS0113275, 913089.3.1770_40.peg, 913089.3.2089_41.peg, 913089.3.3201_41.peg, 913089.3.2090_42.peg, 913089.3.3552_42.peg